One subsystem of EMBL GEMs Bacillus megaterium NBRC 15308 ATCC 14581, a genome-scale metabolic model of Bacillus megaterium NBRC 15308 ATCC 14581: 3 reactions and 2 genes.
The model file names no subsystems; reactions are grouped by the subsystem or pathway that their identifiers have in BiGG, VMH, KEGG or MetaCyc, so a group may be only a fragment of its pathway.

reaction | equation | compartment | EC | gene rule | PMID
L-alanine dehydrogenase | L-Alanine + H2O + NAD+ → H+ + NADH + Ammonium + Pyruvate | cytosol | 1.4.1.1 | ald [WP_013059863_1] or ald [WP_016765722_1] | -
Pyridoxal-5-phosphate synthase | Glyceraldehyde 3-phosphate + L-Glutamine + Alpha-D-Ribose 5-phosphate → L-Glutamate + H+ + 3 H2O + Phosphate + Pyridoxal 5'-phosphate | cytosol | - | - | -
Ornithine transacetylase | N2-Acetyl-L-ornithine + L-Glutamate ⇌ N-Acetyl-L-glutamate + Ornithine | cytosol | 2.3.1.35 | EQG57_RS17445 [WP_034650381_1] | -

Subsystem: Amino Acid Metabolism